Cardiolipin Biosynthesis CL(8:0/13:0/a-13:0/24:0) (SMP0228663)

Organism: Homo sapiens
Category: Metabolite Pathway / Metabolic

Description:
Cardiolipin (CL) is an important component of the inner mitochondrial membrane where it constitutes about 20% of the total lipid composition. It is essential for the optimal function of numerous enzymes that are involved in mitochondrial energy metabolism (Wikipedia). Cardiolipin biosynthesis occurs mainly in the mitochondria, but there also exists an alternative synthesis route for CDP-diacylglycerol that takes place in the endoplasmic reticulum. This second route may supplement this pathway. All membrane-localized enzymes are coloured dark green in the image. First, dihydroxyacetone phosphate (or glycerone phosphate) from glycolysis is used by the cytosolic enzyme glycerol-3-phosphate dehydrogenase [NAD(+)] to synthesize sn-glycerol 3-phosphate. Second, the mitochondrial outer membrane enzyme glycerol-3-phosphate acyltransferase esterifies an acyl-group to the sn-1 position of sn-glycerol 3-phosphate to form 1-acyl-sn-glycerol 3-phosphate (lysophosphatidic acid or LPA). Third, the enzyme 1-acyl-sn-glycerol-3-phosphate acyltransferase converts LPA into phosphatidic acid (PA or 1,2-diacyl-sn-glycerol 3-phosphate) by esterifying an acyl-group to the sn-2 position of the glycerol backbone. PA is then transferred to the inner mitochondrial membrane to continue cardiolipin synthesis. Fourth, magnesium-dependent phosphatidate cytidylyltransferase catalyzes the conversion of PA into CDP-diacylglycerol. Fifth, CDP-diacylglycerol--glycerol-3-phosphate 3-phosphatidyltransferase synthesizes phosphatidylglycerophosphate (PGP). Sixth, phosphatidylglycerophosphatase and protein-tyrosine phosphatase dephosphorylates PGP to form phosphatidylglycerol (PG). Last, cardiolipin synthase catalyzes the synthesis of cardiolipin by transferring a phosphatidyl group from a second CDP-diacylglycerol to PG. It requires a divalent metal cation cofactor.

Proteins:
Glycerol-3-phosphate dehydrogenase [NAD(+)], cytoplasmic (GPD1, P21695); 1-Acyl-sn-glycerol-3-phosphate acyltransferase epsilon (AGPAT5, Q9NUQ2); Phosphatidate cytidylyltransferase 2 (CDS2, O95674); CDP-diacylglycerol--glycerol-3-phosphate 3-phosphatidyltransferase, mitochondrial (PGS1, Q32NB8); Phosphatidylglycerophosphatase and protein-tyrosine phosphatase 1 (PTPMT1, Q8WUK0); Cardiolipin synthase (CRLS1, Q9UJA2); Glycerol-3-phosphate acyltransferase

Genes in the diagram:
GPAM

Metabolites:
Coenzyme A; Cytidine monophosphate; Cytidine triphosphate; Dihydroxyacetone phosphate; Glycerol 3-phosphate; Hydrogen Ion; LysoPA(8:0/0:0); NAD; NADH; Octanoyl-CoA; PA(8:0/13:0); PG(16:0/16:0); Phosphate; Pyrophosphate; Tridecanoyl-CoA; Water

Reactions among these elements:
1. Dihydroxyacetone phosphate + NADH => Glycerol 3-phosphate + NAD; enzyme: Glycerol-3-phosphate dehydrogenase [NAD(+)], cytoplasmic (GPD1)
2. Octanoyl-CoA + Glycerol 3-phosphate => Coenzyme A + LysoPA(8:0/0:0); enzyme: Glycerol-3-phosphate acyltransferase (GPAM)
3. LysoPA(8:0/0:0) + Tridecanoyl-CoA => Coenzyme A + PA(8:0/13:0); enzyme: 1-Acyl-sn-glycerol-3-phosphate acyltransferase epsilon

References:
PMID 16678169, PMID 21173190, PMID 22409430, PMID 18238778, PMID 16460752, PMID 24549054, PMID 7772607, PMID 14702039, PMID 17974005